# Ribosome - Oceanimonas sp. AH20CE76
KEGG pathway ocj03010
Organism: Oceanimonas sp. AH20CE76 (Prokaryotes > Bacteria > other Gammaproteobacteria > Oceanimonas)
Derived from the reference map by orthology, which does not show that the pathway is active here.
Only part of this genome's gene assignments is listed here.
Class: Genetic Information Processing > Translation

Genes
rplJ (N2M06_14790): large subunit ribosomal protein L10 [K02864]
rplK (N2M06_14800): large subunit ribosomal protein L11 [K02867]
rplN (N2M06_01600): large subunit ribosomal protein L14 [K02874]
rplO (N2M06_01645): large subunit ribosomal protein L15 [K02876]
rplP (N2M06_01585): large subunit ribosomal protein L16 [K02878]
rplR (N2M06_01630): large subunit ribosomal protein L18 [K02881]
rplT (N2M06_07875): large subunit ribosomal protein L20 [K02887]
rplU (N2M06_12545): large subunit ribosomal protein L21 [K02888]
rplW (N2M06_01560): large subunit ribosomal protein L23 [K02892]
rplX (N2M06_01605): large subunit ribosomal protein L24 [K02895]
rplY (N2M06_06575): large subunit ribosomal protein L25 [K02897]
rpmB (N2M06_15060): large subunit ribosomal protein L28 [K02902]
rpmC (N2M06_01590): large subunit ribosomal protein L29 [K02904]
rplC (N2M06_01550): large subunit ribosomal protein L3 [K02906]
rpmD (N2M06_01640): large subunit ribosomal protein L30 [K02907]
rpmG (N2M06_15055): large subunit ribosomal protein L33 [K02913]
rpmJ (N2M06_01655): large subunit ribosomal protein L36 [K02919]
rplE (N2M06_01610): large subunit ribosomal protein L5 [K02931]
rplI (N2M06_13245): large subunit ribosomal protein L9 [K02939]
rpsA (N2M06_09370): small subunit ribosomal protein S1 [K02945]
rpsL (N2M06_02505): small subunit ribosomal protein S12 [K02950]
rpsN (N2M06_01615): small subunit ribosomal protein S14 [K02954]
rpsQ (N2M06_01595): small subunit ribosomal protein S17 [K02961]
rpsR (N2M06_13250): small subunit ribosomal protein S18 [K02963]
rpsS (N2M06_01570): small subunit ribosomal protein S19 [K02965]
rpsB (N2M06_10930): small subunit ribosomal protein S2 [K02967]
rpsU (N2M06_02840): small subunit ribosomal protein S21 [K02970]
rpsD (N2M06_01670): small subunit ribosomal protein S4 [K02986]
rpsE (N2M06_01635): small subunit ribosomal protein S5 [K02988]
rpsF (N2M06_13255): small subunit ribosomal protein S6 [K02990]
rpsG (N2M06_02510): small subunit ribosomal protein S7 [K02992]
rpsH (N2M06_01620): small subunit ribosomal protein S8 [K02994]
rpsI (N2M06_14230): small subunit ribosomal protein S9 [K02996]
